Presqualene diphosphate phosphatase (gene PPAPDC2, UniProt Q8IY26, HMDBP07321, locus 9p24.1); also called PPAP2 domain-containing protein 2, Phosphatidic acid phosphatase type 2 domain-containing protein 2 (part 11 of 11)

Organism: Homo sapiens

Associated metabolites:
PA(i-13:0/20:3(8Z,11Z,14Z)-2OH(5,6)); PA(i-13:0/20:3(8Z,11Z,14Z)-O(5,6)); PA(i-13:0/20:4(5E,8Z,12Z,14Z)-OH(11R)); PA(i-13:0/20:4(5Z,7E,11Z,14Z)-OH(9)); PA(i-13:0/20:4(5Z,8Z,10E,14Z)-OH(12S)); PA(i-13:0/20:4(5Z,8Z,11Z,13E)+=O(15)); PA(i-13:0/20:4(5Z,8Z,11Z,13E)-OH(15S)); PA(i-13:0/20:4(5Z,8Z,11Z,14Z)-OH(16R)); PA(i-13:0/20:4(5Z,8Z,11Z,14Z)-OH(17)); PA(i-13:0/20:4(5Z,8Z,11Z,14Z)-OH(18R)); PA(i-13:0/20:4(5Z,8Z,11Z,14Z)-OH(19S)); PA(i-13:0/20:4(5Z,8Z,11Z,14Z)-OH(20)); PA(i-13:0/20:4(6E,8Z,11Z,13E)-2OH(5S,15S)); PA(i-13:0/20:4(6E,8Z,11Z,14Z)+=O(5)); PA(i-13:0/20:4(6E,8Z,11Z,14Z)-OH(5S)); PA(i-13:0/20:4(6Z,8E,10E,14Z)-2OH(5S,12R)); PA(i-13:0/20:4(7E,9E,11Z,13E)-3OH(5S,6R,15S)); PA(i-13:0/20:4(8Z,11Z,14Z,17Z)-2OH(5S,6R)); PA(i-13:0/20:5(7Z,9Z,11E,13E,17Z)-3OH(5,6,15)); PA(i-13:0/22:5(4Z,7Z,10Z,13Z,19Z)-O(16,17)); PA(i-13:0/22:6(4Z,7Z,10Z,12E,16Z,19Z)-OH(14)); PA(i-13:0/22:6(4Z,7Z,10Z,13E,15E,19Z)-OH(17)); PA(i-13:0/22:6(4Z,7Z,11E,13Z,15E,19Z)-2OH(10S,17)); PA(i-13:0/22:6(4Z,8Z,10Z,13Z,16Z,19Z)-OH(7)); PA(i-13:0/22:6(5Z,7Z,10Z,13Z,16Z,19Z)-OH(4)); PA(i-13:0/22:6(5Z,8E,10Z,13Z,15E,19Z)-2OH(7S, 17S)); PA(i-13:0/5-iso PGF2VI); PA(i-13:0/6 keto-PGF1alpha); PA(i-13:0/a-13:0); PA(i-13:0/a-15:0); PA(i-13:0/a-17:0); PA(i-13:0/a-21:0); PA(i-13:0/a-25:0); PA(i-13:0/i-12:0); PA(i-13:0/i-13:0); PA(i-13:0/i-14:0); PA(i-13:0/i-15:0); PA(i-13:0/i-16:0); PA(i-13:0/i-17:0); PA(i-13:0/i-18:0); PA(i-13:0/i-19:0); PA(i-13:0/i-20:0); PA(i-13:0/i-21:0); PA(i-13:0/i-22:0); PA(i-13:0/i-24:0); PA(i-13:0/LTE4); PA(i-13:0/PGD1); PA(i-13:0/PGD2); PA(i-13:0/PGE1); PA(i-13:0/PGE2); PA(i-13:0/PGF1alpha); PA(i-13:0/PGF2alpha); PA(i-13:0/PGJ2); PA(i-13:0/TXB2); PA(i-14:0/18:1(12Z)-2OH(9,10)); PA(i-14:0/18:1(12Z)-O(9S,10R)); PA(i-14:0/18:1(9Z)-O(12,13)); PA(i-14:0/18:2(10E,12Z)+=O(9)); PA(i-14:0/18:2(9Z,11E)+=O(13)); PA(i-14:0/18:3(10,12,15)-OH(9)); PA(i-14:0/18:3(9,11,15)-OH(13)); PA(i-14:0/20:3(5Z,11Z,14Z)-O(8,9)); PA(i-14:0/20:3(5Z,8Z,11Z)-O(14R,15S)); PA(i-14:0/20:3(5Z,8Z,14Z)-O(11S,12R)); PA(i-14:0/20:3(6,8,11)-OH(5)); PA(i-14:0/20:3(8Z,11Z,14Z)-2OH(5,6)); PA(i-14:0/20:3(8Z,11Z,14Z)-O(5,6)); PA(i-14:0/20:4(5E,8Z,12Z,14Z)-OH(11R)); PA(i-14:0/20:4(5Z,7E,11Z,14Z)-OH(9)); PA(i-14:0/20:4(5Z,8Z,10E,14Z)-OH(12S)); PA(i-14:0/20:4(5Z,8Z,11Z,13E)+=O(15)); PA(i-14:0/20:4(5Z,8Z,11Z,13E)-OH(15S)); PA(i-14:0/20:4(5Z,8Z,11Z,14Z)-OH(16R)); PA(i-14:0/20:4(5Z,8Z,11Z,14Z)-OH(17)); PA(i-14:0/20:4(5Z,8Z,11Z,14Z)-OH(18R)); PA(i-14:0/20:4(5Z,8Z,11Z,14Z)-OH(19S)); PA(i-14:0/20:4(5Z,8Z,11Z,14Z)-OH(20)); PA(i-14:0/20:4(6E,8Z,11Z,13E)-2OH(5S,15S)); PA(i-14:0/20:4(6E,8Z,11Z,14Z)+=O(5)); PA(i-14:0/20:4(6E,8Z,11Z,14Z)-OH(5S)); PA(i-14:0/20:4(6Z,8E,10E,14Z)-2OH(5S,12R)); PA(i-14:0/20:4(7E,9E,11Z,13E)-3OH(5S,6R,15S)); PA(i-14:0/20:4(8Z,11Z,14Z,17Z)-2OH(5S,6R)); PA(i-14:0/20:5(5Z,8Z,10E,14Z,17Z)-OH(12)); PA(i-14:0/20:5(5Z,8Z,11Z,14Z,16E)-OH(18)); PA(i-14:0/20:5(5Z,8Z,11Z,14Z,16E)-OH(18R)); PA(i-14:0/20:5(6E,8Z,11Z,14Z,17Z)-OH(5)); PA(i-14:0/20:5(7Z,9Z,11E,13E,17Z)-3OH(5,6,15)); PA(i-14:0/22:5(4Z,7Z,10Z,13Z,19Z)-O(16,17)); PA(i-14:0/22:6(4Z,7Z,10Z,12E,16Z,19Z)-OH(14)); PA(i-14:0/22:6(4Z,7Z,10Z,13E,15E,19Z)-OH(17)); PA(i-14:0/22:6(4Z,7Z,11E,13Z,15E,19Z)-2OH(10S,17)); PA(i-14:0/22:6(4Z,8Z,10Z,13Z,16Z,19Z)-OH(7)); PA(i-14:0/22:6(5Z,7Z,10Z,13Z,16Z,19Z)-OH(4)); PA(i-14:0/22:6(5Z,8E,10Z,13Z,15E,19Z)-2OH(7S, 17S)); PA(i-14:0/5-iso PGF2VI); PA(i-14:0/6 keto-PGF1alpha); PA(i-14:0/a-13:0); PA(i-14:0/a-15:0); PA(i-14:0/a-17:0); PA(i-14:0/i-12:0); PA(i-14:0/i-13:0); PA(i-14:0/i-14:0); PA(i-14:0/i-15:0); PA(i-14:0/i-16:0); PA(i-14:0/i-17:0); PA(i-14:0/LTE4); PA(i-14:0/PGD1); PA(i-14:0/PGD2); PA(i-14:0/PGE1); PA(i-14:0/PGE2); PA(i-14:0/PGF1alpha); PA(i-14:0/PGF2alpha); PA(i-14:0/PGJ2); PA(i-14:0/TXB2); PA(i-15:0/18:1(12Z)-2OH(9,10)); PA(i-15:0/18:1(12Z)-O(9S,10R)); PA(i-15:0/18:1(9Z)-O(12,13)); PA(i-15:0/18:2(10E,12Z)+=O(9)); PA(i-15:0/18:2(9Z,11E)+=O(13)); PA(i-15:0/18:3(10,12,15)-OH(9)); PA(i-15:0/18:3(9,11,15)-OH(13)); PA(i-15:0/20:3(5Z,11Z,14Z)-O(8,9)); PA(i-15:0/20:3(5Z,8Z,11Z)-O(14R,15S)); PA(i-15:0/20:3(5Z,8Z,14Z)-O(11S,12R)); PA(i-15:0/20:3(6,8,11)-OH(5)); PA(i-15:0/20:3(8Z,11Z,14Z)-2OH(5,6)); PA(i-15:0/20:3(8Z,11Z,14Z)-O(5,6)); PA(i-15:0/20:4(5E,8Z,12Z,14Z)-OH(11R)); PA(i-15:0/20:4(5Z,7E,11Z,14Z)-OH(9)); PA(i-15:0/20:4(5Z,8Z,10E,14Z)-OH(12S)); PA(i-15:0/20:4(5Z,8Z,11Z,13E)+=O(15)); PA(i-15:0/20:4(5Z,8Z,11Z,13E)-OH(15S)); PA(i-15:0/20:4(5Z,8Z,11Z,14Z)-OH(16R)); PA(i-15:0/20:4(5Z,8Z,11Z,14Z)-OH(17)); PA(i-15:0/20:4(5Z,8Z,11Z,14Z)-OH(18R)); PA(i-15:0/20:4(5Z,8Z,11Z,14Z)-OH(19S)); PA(i-15:0/20:4(5Z,8Z,11Z,14Z)-OH(20)); PA(i-15:0/20:4(6E,8Z,11Z,13E)-2OH(5S,15S)); PA(i-15:0/20:4(6E,8Z,11Z,14Z)+=O(5)); PA(i-15:0/20:4(6E,8Z,11Z,14Z)-OH(5S)); PA(i-15:0/20:4(6Z,8E,10E,14Z)-2OH(5S,12R)); PA(i-15:0/20:4(7E,9E,11Z,13E)-3OH(5S,6R,15S)); PA(i-15:0/20:4(8Z,11Z,14Z,17Z)-2OH(5S,6R)); PA(i-15:0/20:5(5Z,8Z,10E,14Z,17Z)-OH(12)); PA(i-15:0/20:5(5Z,8Z,11Z,14Z,16E)-OH(18)); PA(i-15:0/20:5(5Z,8Z,11Z,14Z,16E)-OH(18R)); PA(i-15:0/20:5(6E,8Z,11Z,14Z,17Z)-OH(5)); PA(i-15:0/20:5(7Z,9Z,11E,13E,17Z)-3OH(5,6,15)); PA(i-15:0/22:5(4Z,7Z,10Z,13Z,19Z)-O(16,17)); PA(i-15:0/22:6(4Z,7Z,10Z,12E,16Z,19Z)-OH(14)); PA(i-15:0/22:6(4Z,7Z,10Z,13E,15E,19Z)-OH(17)); PA(i-15:0/22:6(4Z,7Z,11E,13Z,15E,19Z)-2OH(10S,17)); PA(i-15:0/22:6(4Z,8Z,10Z,13Z,16Z,19Z)-OH(7)); PA(i-15:0/22:6(5Z,7Z,10Z,13Z,16Z,19Z)-OH(4)); PA(i-15:0/22:6(5Z,8E,10Z,13Z,15E,19Z)-2OH(7S, 17S)); PA(i-15:0/5-iso PGF2VI); PA(i-15:0/6 keto-PGF1alpha); PA(i-15:0/LTE4); PA(i-15:0/PGD1); PA(i-15:0/PGD2); PA(i-15:0/PGE1); PA(i-15:0/PGE2); PA(i-15:0/PGF1alpha); PA(i-15:0/PGF2alpha); PA(i-15:0/PGJ2); PA(i-15:0/TXB2); PA(i-16:0/18:1(12Z)-2OH(9,10)); PA(i-16:0/18:1(12Z)-O(9S,10R)); PA(i-16:0/18:1(9Z)-O(12,13)); PA(i-16:0/18:2(10E,12Z)+=O(9)); PA(i-16:0/18:2(9Z,11E)+=O(13)); PA(i-16:0/18:3(10,12,15)-OH(9)); PA(i-16:0/18:3(9,11,15)-OH(13)); PA(i-16:0/20:3(5Z,11Z,14Z)-O(8,9)); PA(i-16:0/20:3(5Z,8Z,11Z)-O(14R,15S)); PA(i-16:0/20:3(5Z,8Z,14Z)-O(11S,12R)); PA(i-16:0/20:3(6,8,11)-OH(5)); PA(i-16:0/20:3(8Z,11Z,14Z)-2OH(5,6)); PA(i-16:0/20:3(8Z,11Z,14Z)-O(5,6)); PA(i-16:0/20:4(5E,8Z,12Z,14Z)-OH(11R)); PA(i-16:0/20:4(5Z,7E,11Z,14Z)-OH(9)); PA(i-16:0/20:4(5Z,8Z,10E,14Z)-OH(12S)); PA(i-16:0/20:4(5Z,8Z,11Z,13E)+=O(15)); PA(i-16:0/20:4(5Z,8Z,11Z,13E)-OH(15S)); PA(i-16:0/20:4(5Z,8Z,11Z,14Z)-OH(16R)); PA(i-16:0/20:4(5Z,8Z,11Z,14Z)-OH(17)); PA(i-16:0/20:4(5Z,8Z,11Z,14Z)-OH(18R)); PA(i-16:0/20:4(5Z,8Z,11Z,14Z)-OH(19S)); PA(i-16:0/20:4(5Z,8Z,11Z,14Z)-OH(20)); PA(i-16:0/20:4(6E,8Z,11Z,13E)-2OH(5S,15S)); PA(i-16:0/20:4(6E,8Z,11Z,14Z)+=O(5)); PA(i-16:0/20:4(6E,8Z,11Z,14Z)-OH(5S)); PA(i-16:0/20:4(6Z,8E,10E,14Z)-2OH(5S,12R)); PA(i-16:0/20:4(7E,9E,11Z,13E)-3OH(5S,6R,15S)); PA(i-16:0/20:4(8Z,11Z,14Z,17Z)-2OH(5S,6R)); PA(i-16:0/20:5(5Z,8Z,10E,14Z,17Z)-OH(12)); PA(i-16:0/20:5(5Z,8Z,11Z,14Z,16E)-OH(18)); PA(i-16:0/20:5(5Z,8Z,11Z,14Z,16E)-OH(18R)); PA(i-16:0/20:5(6E,8Z,11Z,14Z,17Z)-OH(5)); PA(i-16:0/20:5(7Z,9Z,11E,13E,17Z)-3OH(5,6,15)); PA(i-16:0/22:5(4Z,7Z,10Z,13Z,19Z)-O(16,17)); PA(i-16:0/22:6(4Z,7Z,10Z,12E,16Z,19Z)-OH(14)); PA(i-16:0/22:6(4Z,7Z,10Z,13E,15E,19Z)-OH(17)); PA(i-16:0/22:6(4Z,7Z,11E,13Z,15E,19Z)-2OH(10S,17)); PA(i-16:0/22:6(4Z,8Z,10Z,13Z,16Z,19Z)-OH(7)); PA(i-16:0/22:6(5Z,7Z,10Z,13Z,16Z,19Z)-OH(4)); PA(i-16:0/22:6(5Z,8E,10Z,13Z,15E,19Z)-2OH(7S, 17S)); PA(i-16:0/5-iso PGF2VI); PA(i-16:0/6 keto-PGF1alpha); PA(i-16:0/LTE4); PA(i-16:0/PGD1); PA(i-16:0/PGD2); PA(i-16:0/PGE1); PA(i-16:0/PGE2); PA(i-16:0/PGF1alpha); PA(i-16:0/PGF2alpha); PA(i-16:0/PGJ2); PA(i-16:0/TXB2); PA(i-17:0/18:1(12Z)-2OH(9,10)); PA(i-17:0/18:1(12Z)-O(9S,10R)); PA(i-17:0/18:1(9Z)-O(12,13)); PA(i-17:0/18:2(10E,12Z)+=O(9)); PA(i-17:0/18:2(9Z,11E)+=O(13)); PA(i-17:0/18:3(10,12,15)-OH(9)); PA(i-17:0/18:3(9,11,15)-OH(13)); PA(i-17:0/20:3(5Z,11Z,14Z)-O(8,9)); PA(i-17:0/20:3(5Z,8Z,11Z)-O(14R,15S)); PA(i-17:0/20:3(5Z,8Z,14Z)-O(11S,12R)); PA(i-17:0/20:3(6,8,11)-OH(5)); PA(i-17:0/20:3(8Z,11Z,14Z)-2OH(5,6)); PA(i-17:0/20:3(8Z,11Z,14Z)-O(5,6)); PA(i-17:0/20:4(5E,8Z,12Z,14Z)-OH(11R)); PA(i-17:0/20:4(5Z,7E,11Z,14Z)-OH(9)); PA(i-17:0/20:4(5Z,8Z,10E,14Z)-OH(12S)); PA(i-17:0/20:4(5Z,8Z,11Z,13E)+=O(15)); PA(i-17:0/20:4(5Z,8Z,11Z,13E)-OH(15S)); PA(i-17:0/20:4(5Z,8Z,11Z,14Z)-OH(16R)); PA(i-17:0/20:4(5Z,8Z,11Z,14Z)-OH(17)); PA(i-17:0/20:4(5Z,8Z,11Z,14Z)-OH(18R)); PA(i-17:0/20:4(5Z,8Z,11Z,14Z)-OH(19S)); PA(i-17:0/20:4(5Z,8Z,11Z,14Z)-OH(20)); PA(i-17:0/20:4(6E,8Z,11Z,13E)-2OH(5S,15S)); PA(i-17:0/20:4(6E,8Z,11Z,14Z)+=O(5)); PA(i-17:0/20:4(6E,8Z,11Z,14Z)-OH(5S)); PA(i-17:0/20:4(6Z,8E,10E,14Z)-2OH(5S,12R)); PA(i-17:0/20:4(7E,9E,11Z,13E)-3OH(5S,6R,15S)); PA(i-17:0/20:4(8Z,11Z,14Z,17Z)-2OH(5S,6R)); PA(i-17:0/20:5(5Z,8Z,10E,14Z,17Z)-OH(12)); PA(i-17:0/20:5(5Z,8Z,11Z,14Z,16E)-OH(18)); PA(i-17:0/20:5(5Z,8Z,11Z,14Z,16E)-OH(18R)); PA(i-17:0/20:5(6E,8Z,11Z,14Z,17Z)-OH(5)); PA(i-17:0/20:5(7Z,9Z,11E,13E,17Z)-3OH(5,6,15)); PA(i-17:0/22:5(4Z,7Z,10Z,13Z,19Z)-O(16,17)); PA(i-17:0/22:6(4Z,7Z,10Z,12E,16Z,19Z)-OH(14)); PA(i-17:0/22:6(4Z,7Z,10Z,13E,15E,19Z)-OH(17)); PA(i-17:0/22:6(4Z,7Z,11E,13Z,15E,19Z)-2OH(10S,17)); PA(i-17:0/22:6(5Z,7Z,10Z,13Z,16Z,19Z)-OH(4)); PA(i-17:0/22:6(5Z,8E,10Z,13Z,15E,19Z)-2OH(7S, 17S)); PA(i-17:0/5-iso PGF2VI); PA(i-17:0/6 keto-PGF1alpha); PA(i-17:0/LTE4); PA(i-17:0/PGD1); PA(i-17:0/PGD2); PA(i-17:0/PGE1); PA(i-17:0/PGE2); PA(i-17:0/PGF1alpha); PA(i-17:0/PGF2alpha); PA(i-17:0/PGJ2); PA(i-17:0/TXB2); PA(i-18:0/18:1(12Z)-2OH(9,10)); PA(i-18:0/18:1(12Z)-O(9S,10R)); PA(i-18:0/18:1(9Z)-O(12,13)); PA(i-18:0/18:2(10E,12Z)+=O(9)); PA(i-18:0/18:2(9Z,11E)+=O(13)); PA(i-18:0/18:3(10,12,15)-OH(9)); PA(i-18:0/18:3(9,11,15)-OH(13)); PA(i-18:0/20:3(5Z,11Z,14Z)-O(8,9)); PA(i-18:0/20:3(5Z,8Z,11Z)-O(14R,15S)); PA(i-18:0/20:3(5Z,8Z,14Z)-O(11S,12R)); PA(i-18:0/20:3(6,8,11)-OH(5)); PA(i-18:0/20:3(8Z,11Z,14Z)-2OH(5,6)); PA(i-18:0/20:3(8Z,11Z,14Z)-O(5,6)); PA(i-18:0/20:4(5E,8Z,12Z,14Z)-OH(11R)); PA(i-18:0/20:4(5Z,7E,11Z,14Z)-OH(9)); PA(i-18:0/20:4(5Z,8Z,10E,14Z)-OH(12S)); PA(i-18:0/20:4(5Z,8Z,11Z,13E)+=O(15)); PA(i-18:0/20:4(5Z,8Z,11Z,13E)-OH(15S)); PA(i-18:0/20:4(5Z,8Z,11Z,14Z)-OH(16R)); PA(i-18:0/20:4(5Z,8Z,11Z,14Z)-OH(17)); PA(i-18:0/20:4(5Z,8Z,11Z,14Z)-OH(18R)); PA(i-18:0/20:4(5Z,8Z,11Z,14Z)-OH(19S)); PA(i-18:0/20:4(5Z,8Z,11Z,14Z)-OH(20)); PA(i-18:0/20:4(6E,8Z,11Z,13E)-2OH(5S,15S)); PA(i-18:0/20:4(6E,8Z,11Z,14Z)+=O(5)); PA(i-18:0/20:4(6E,8Z,11Z,14Z)-OH(5S)); PA(i-18:0/20:4(6Z,8E,10E,14Z)-2OH(5S,12R)); PA(i-18:0/20:4(7E,9E,11Z,13E)-3OH(5S,6R,15S)); PA(i-18:0/20:4(8Z,11Z,14Z,17Z)-2OH(5S,6R)); PA(i-18:0/20:5(5Z,8Z,10E,14Z,17Z)-OH(12)); PA(i-18:0/20:5(5Z,8Z,11Z,14Z,16E)-OH(18)); PA(i-18:0/20:5(5Z,8Z,11Z,14Z,16E)-OH(18R)); PA(i-18:0/20:5(6E,8Z,11Z,14Z,17Z)-OH(5)); PA(i-18:0/20:5(7Z,9Z,11E,13E,17Z)-3OH(5,6,15)); PA(i-18:0/22:5(4Z,7Z,10Z,13Z,19Z)-O(16,17)); PA(i-18:0/22:6(4Z,7Z,10Z,12E,16Z,19Z)-OH(14)); PA(i-18:0/22:6(4Z,7Z,10Z,13E,15E,19Z)-OH(17)); PA(i-18:0/22:6(4Z,7Z,11E,13Z,15E,19Z)-2OH(10S,17)); PA(i-18:0/22:6(4Z,8Z,10Z,13Z,16Z,19Z)-OH(7)); PA(i-18:0/22:6(5Z,7Z,10Z,13Z,16Z,19Z)-OH(4)); PA(i-18:0/22:6(5Z,8E,10Z,13Z,15E,19Z)-2OH(7S, 17S)); PA(i-18:0/5-iso PGF2VI); PA(i-18:0/6 keto-PGF1alpha); PA(i-18:0/LTE4); PA(i-18:0/PGD1); PA(i-18:0/PGD2); PA(i-18:0/PGE1); PA(i-18:0/PGE2); PA(i-18:0/PGF1alpha); PA(i-18:0/PGF2alpha); PA(i-18:0/PGJ2); PA(i-18:0/TXB2); PA(i-19:0/18:1(12Z)-2OH(9,10)); PA(i-19:0/18:1(12Z)-O(9S,10R)); PA(i-19:0/18:1(9Z)-O(12,13)); PA(i-19:0/18:2(10E,12Z)+=O(9)); PA(i-19:0/18:2(9Z,11E)+=O(13)); PA(i-19:0/18:3(10,12,15)-OH(9)); PA(i-19:0/18:3(9,11,15)-OH(13)); PA(i-19:0/20:0); PA(i-19:0/20:3(5Z,11Z,14Z)-O(8,9)); PA(i-19:0/20:3(5Z,8Z,11Z)-O(14R,15S)); PA(i-19:0/20:3(5Z,8Z,14Z)-O(11S,12R)); PA(i-19:0/20:3(6,8,11)-OH(5)); PA(i-19:0/20:3(8Z,11Z,14Z)-2OH(5,6)); PA(i-19:0/20:3(8Z,11Z,14Z)-O(5,6)); PA(i-19:0/20:4(5E,8Z,12Z,14Z)-OH(11R)); PA(i-19:0/20:4(5Z,7E,11Z,14Z)-OH(9)); PA(i-19:0/20:4(5Z,8Z,10E,14Z)-OH(12S)); PA(i-19:0/20:4(5Z,8Z,11Z,13E)+=O(15)); PA(i-19:0/20:4(5Z,8Z,11Z,13E)-OH(15S)); PA(i-19:0/20:4(5Z,8Z,11Z,14Z)-OH(16R)); PA(i-19:0/20:4(5Z,8Z,11Z,14Z)-OH(17)); PA(i-19:0/20:4(5Z,8Z,11Z,14Z)-OH(18R)); PA(i-19:0/20:4(5Z,8Z,11Z,14Z)-OH(19S)); PA(i-19:0/20:4(5Z,8Z,11Z,14Z)-OH(20)); PA(i-19:0/20:4(6E,8Z,11Z,13E)-2OH(5S,15S)); PA(i-19:0/20:4(6E,8Z,11Z,14Z)+=O(5)); PA(i-19:0/20:4(6E,8Z,11Z,14Z)-OH(5S)); PA(i-19:0/20:4(6Z,8E,10E,14Z)-2OH(5S,12R)); PA(i-19:0/20:4(7E,9E,11Z,13E)-3OH(5S,6R,15S)); PA(i-19:0/20:4(8Z,11Z,14Z,17Z)-2OH(5S,6R)); PA(i-19:0/20:5(5Z,8Z,10E,14Z,17Z)-OH(12)); PA(i-19:0/20:5(5Z,8Z,11Z,14Z,16E)-OH(18)); PA(i-19:0/20:5(5Z,8Z,11Z,14Z,16E)-OH(18R)); PA(i-19:0/20:5(6E,8Z,11Z,14Z,17Z)-OH(5)); PA(i-19:0/20:5(7Z,9Z,11E,13E,17Z)-3OH(5,6,15)); PA(i-19:0/21:0); PA(i-19:0/22:0); PA(i-19:0/22:5(4Z,7Z,10Z,13Z,19Z)-O(16,17)); PA(i-19:0/22:6(4Z,7Z,10Z,12E,16Z,19Z)-OH(14)); PA(i-19:0/22:6(4Z,7Z,10Z,13E,15E,19Z)-OH(17)); PA(i-19:0/22:6(4Z,7Z,11E,13Z,15E,19Z)-2OH(10S,17)); PA(i-19:0/22:6(4Z,8Z,10Z,13Z,16Z,19Z)-OH(7)); PA(i-19:0/22:6(5Z,7Z,10Z,13Z,16Z,19Z)-OH(4)); PA(i-19:0/22:6(5Z,8E,10Z,13Z,15E,19Z)-2OH(7S, 17S)); PA(i-19:0/5-iso PGF2VI); PA(i-19:0/6 keto-PGF1alpha); PA(i-19:0/a-21:0); PA(i-19:0/a-25:0); PA(i-19:0/i-19:0); PA(i-19:0/i-20:0); PA(i-19:0/i-21:0); PA(i-19:0/i-22:0); PA(i-19:0/i-24:0); PA(i-19:0/LTE4); PA(i-19:0/PGD1); PA(i-19:0/PGD2); PA(i-19:0/PGE1); PA(i-19:0/PGE2); PA(i-19:0/PGF1alpha); PA(i-19:0/PGF2alpha); PA(i-19:0/PGJ2); PA(i-19:0/TXB2); PA(i-20:0/10:0); PA(i-20:0/12:0); PA(i-20:0/13:0); PA(i-20:0/14:0); PA(i-20:0/15:0); PA(i-20:0/16:0); PA(i-20:0/17:0); PA(i-20:0/18:0); PA(i-20:0/18:1(12Z)-2OH(9,10)); PA(i-20:0/18:1(12Z)-O(9S,10R)); PA(i-20:0/18:1(9Z)-O(12,13)); PA(i-20:0/18:2(10E,12Z)+=O(9)); PA(i-20:0/18:2(9Z,11E)+=O(13)); PA(i-20:0/18:3(10,12,15)-OH(9)); PA(i-20:0/18:3(9,11,15)-OH(13)); PA(i-20:0/19:0); PA(i-20:0/20:0); PA(i-20:0/20:3(5Z,11Z,14Z)-O(8,9)); PA(i-20:0/20:3(5Z,8Z,11Z)-O(14R,15S)); PA(i-20:0/20:3(5Z,8Z,14Z)-O(11S,12R)); PA(i-20:0/20:3(6,8,11)-OH(5)); PA(i-20:0/20:3(8Z,11Z,14Z)-2OH(5,6)); PA(i-20:0/20:3(8Z,11Z,14Z)-O(5,6)); PA(i-20:0/20:4(5E,8Z,12Z,14Z)-OH(11R)); PA(i-20:0/20:4(5Z,7E,11Z,14Z)-OH(9)); PA(i-20:0/20:4(5Z,8Z,10E,14Z)-OH(12S)); PA(i-20:0/20:4(5Z,8Z,11Z,13E)+=O(15)); PA(i-20:0/20:4(5Z,8Z,11Z,13E)-OH(15S)); PA(i-20:0/20:4(5Z,8Z,11Z,14Z)-OH(16R)); PA(i-20:0/20:4(5Z,8Z,11Z,14Z)-OH(17)); PA(i-20:0/20:4(5Z,8Z,11Z,14Z)-OH(18R)); PA(i-20:0/20:4(5Z,8Z,11Z,14Z)-OH(19S)); PA(i-20:0/20:4(5Z,8Z,11Z,14Z)-OH(20)); PA(i-20:0/20:4(6E,8Z,11Z,13E)-2OH(5S,15S)); PA(i-20:0/20:4(6E,8Z,11Z,14Z)+=O(5)); PA(i-20:0/20:4(6E,8Z,11Z,14Z)-OH(5S)); PA(i-20:0/20:4(6Z,8E,10E,14Z)-2OH(5S,12R)); PA(i-20:0/20:4(7E,9E,11Z,13E)-3OH(5S,6R,15S)); PA(i-20:0/20:4(8Z,11Z,14Z,17Z)-2OH(5S,6R)); PA(i-20:0/20:5(5Z,8Z,10E,14Z,17Z)-OH(12)); PA(i-20:0/20:5(5Z,8Z,11Z,14Z,16E)-OH(18)); PA(i-20:0/20:5(5Z,8Z,11Z,14Z,16E)-OH(18R)); PA(i-20:0/20:5(6E,8Z,11Z,14Z,17Z)-OH(5)); PA(i-20:0/20:5(7Z,9Z,11E,13E,17Z)-3OH(5,6,15)); PA(i-20:0/21:0); PA(i-20:0/22:0); PA(i-20:0/22:5(4Z,7Z,10Z,13Z,19Z)-O(16,17)); PA(i-20:0/22:6(4Z,7Z,10Z,12E,16Z,19Z)-OH(14)); PA(i-20:0/22:6(4Z,7Z,10Z,13E,15E,19Z)-OH(17)); PA(i-20:0/22:6(4Z,7Z,11E,13Z,15E,19Z)-2OH(10S,17)); PA(i-20:0/22:6(4Z,8Z,10Z,13Z,16Z,19Z)-OH(7)); PA(i-20:0/22:6(5Z,7Z,10Z,13Z,16Z,19Z)-OH(4)); PA(i-20:0/22:6(5Z,8E,10Z,13Z,15E,19Z)-2OH(7S, 17S)); PA(i-20:0/5-iso PGF2VI); PA(i-20:0/6 keto-PGF1alpha); PA(i-20:0/8:0); PA(i-20:0/a-13:0); PA(i-20:0/a-15:0); PA(i-20:0/a-17:0); PA(i-20:0/a-21:0); PA(i-20:0/a-25:0); PA(i-20:0/i-12:0); PA(i-20:0/i-13:0); PA(i-20:0/i-14:0); PA(i-20:0/i-15:0); PA(i-20:0/i-16:0); PA(i-20:0/i-17:0); PA(i-20:0/i-18:0); PA(i-20:0/i-19:0); PA(i-20:0/i-20:0); PA(i-20:0/i-21:0); PA(i-20:0/i-22:0); PA(i-20:0/i-24:0); PA(i-20:0/LTE4); PA(i-20:0/PGD1); PA(i-20:0/PGD2); PA(i-20:0/PGE1); PA(i-20:0/PGE2); PA(i-20:0/PGF1alpha); PA(i-20:0/PGF2alpha); PA(i-20:0/PGJ2); PA(i-20:0/TXB2); PA(i-21:0/10:0); PA(i-21:0/12:0); PA(i-21:0/13:0); PA(i-21:0/14:0); PA(i-21:0/15:0); PA(i-21:0/16:0); PA(i-21:0/17:0); PA(i-21:0/18:0); PA(i-21:0/18:1(12Z)-2OH(9,10)); PA(i-21:0/18:1(12Z)-O(9S,10R)); PA(i-21:0/18:1(9Z)-O(12,13)); PA(i-21:0/18:2(10E,12Z)+=O(9)); PA(i-21:0/18:2(9Z,11E)+=O(13)); PA(i-21:0/18:3(10,12,15)-OH(9)); PA(i-21:0/18:3(9,11,15)-OH(13)); PA(i-21:0/19:0); PA(i-21:0/20:0); PA(i-21:0/20:3(5Z,11Z,14Z)-O(8,9)); PA(i-21:0/20:3(5Z,8Z,11Z)-O(14R,15S)); PA(i-21:0/20:3(5Z,8Z,14Z)-O(11S,12R)); PA(i-21:0/20:3(6,8,11)-OH(5)); PA(i-21:0/20:3(8Z,11Z,14Z)-2OH(5,6)); PA(i-21:0/20:3(8Z,11Z,14Z)-O(5,6)); PA(i-21:0/20:4(5E,8Z,12Z,14Z)-OH(11R)); PA(i-21:0/20:4(5Z,7E,11Z,14Z)-OH(9)); PA(i-21:0/20:4(5Z,8Z,10E,14Z)-OH(12S)); PA(i-21:0/20:4(5Z,8Z,11Z,13E)+=O(15)); PA(i-21:0/20:4(5Z,8Z,11Z,13E)-OH(15S)); PA(i-21:0/20:4(5Z,8Z,11Z,14Z)-OH(16R)); PA(i-21:0/20:4(5Z,8Z,11Z,14Z)-OH(17)); PA(i-21:0/20:4(5Z,8Z,11Z,14Z)-OH(18R)); PA(i-21:0/20:4(5Z,8Z,11Z,14Z)-OH(19S)); PA(i-21:0/20:4(5Z,8Z,11Z,14Z)-OH(20)); PA(i-21:0/20:4(6E,8Z,11Z,13E)-2OH(5S,15S)); PA(i-21:0/20:4(6E,8Z,11Z,14Z)+=O(5)); PA(i-21:0/20:4(6E,8Z,11Z,14Z)-OH(5S)); PA(i-21:0/20:4(6Z,8E,10E,14Z)-2OH(5S,12R)); PA(i-21:0/20:4(7E,9E,11Z,13E)-3OH(5S,6R,15S)); PA(i-21:0/20:4(8Z,11Z,14Z,17Z)-2OH(5S,6R)); PA(i-21:0/20:5(5Z,8Z,10E,14Z,17Z)-OH(12)); PA(i-21:0/20:5(5Z,8Z,11Z,14Z,16E)-OH(18)); PA(i-21:0/20:5(5Z,8Z,11Z,14Z,16E)-OH(18R)); PA(i-21:0/20:5(6E,8Z,11Z,14Z,17Z)-OH(5)); PA(i-21:0/20:5(7Z,9Z,11E,13E,17Z)-3OH(5,6,15)); PA(i-21:0/21:0); PA(i-21:0/22:0); PA(i-21:0/22:5(4Z,7Z,10Z,13Z,19Z)-O(16,17)); PA(i-21:0/22:6(4Z,7Z,10Z,12E,16Z,19Z)-OH(14)); PA(i-21:0/22:6(4Z,7Z,10Z,13E,15E,19Z)-OH(17)); PA(i-21:0/22:6(4Z,7Z,11E,13Z,15E,19Z)-2OH(10S,17)); PA(i-21:0/22:6(4Z,8Z,10Z,13Z,16Z,19Z)-OH(7)); PA(i-21:0/22:6(5Z,7Z,10Z,13Z,16Z,19Z)-OH(4)); PA(i-21:0/22:6(5Z,8E,10Z,13Z,15E,19Z)-2OH(7S, 17S)); PA(i-21:0/5-iso PGF2VI); PA(i-21:0/6 keto-PGF1alpha)

Gene Ontology:
Component: cell part; membrane
Function: catalytic activity

References:
PMID 14702039, PMID 15489334, PMID 17081983, PMID 15164053, PMID 16464866